Transport, Mitochondrial in an organism or community that the file does not name
Subsystem of bin33.mdl (vicru93/Community-scale-metabolic-modelling-in-AD), a genome-scale metabolic model of an organism or community that the file does not name. It holds 3 reactions and 6 genes.
The model file names no subsystems; reactions are grouped by the subsystem or pathway that their identifiers have in BiGG, VMH, KEGG or MetaCyc, so a group may be only a fragment of its pathway.

reaction | equation | compartment | EC | gene rule | PMID
rxn08475_c0: iron (II) transport via diffusion (extracellular to periplasm) | Fe2+ [cytosol] <-> Fe2+ [extracellular space] | several | - | bin33.fa_assembly.RAST.CDS.1890 and bin33.fa_assembly.RAST.CDS.787_mRNA and bin33.fa_assembly.RAST.CDS.321 and bin33.fa_assembly.RAST.CDS.321_mRNA and bin33.fa_assembly.RAST.CDS.787 and bin33.fa_assembly.RAST.CDS.1890_mRNA | -
rxn05468_c0: O2 transport via diffusion | O2 [extracellular space] -> O2 [cytosol] | several | - | - | -
rxn10832_c0: CoA transporter | CoA [extracellular space] -> CoA [cytosol] | several | - | - | -

Genes: bin33.fa_assembly.RAST.CDS.1890, bin33.fa_assembly.RAST.CDS.787_mRNA, bin33.fa_assembly.RAST.CDS.321, bin33.fa_assembly.RAST.CDS.321_mRNA, bin33.fa_assembly.RAST.CDS.787, bin33.fa_assembly.RAST.CDS.1890_mRNA